Gut microbiome atlas model msp_0182: Glycerophospholipid metabolism
Organism: Firmicutes bacterium CAG:424 (metagenomic species pangenome msp_0182)
15 reactions.
The model file names no subsystems; reactions are grouped by the subsystem or pathway that their identifiers have in BiGG, VMH, KEGG or MetaCyc, so a group may be only a fragment of its pathway.

reaction | equation | compartment | EC | gene rule | PMID
sn-Glycero-3-phosphocholine glycerophosphohydrolase | H2O + Glycerophosphocholine => Glycerol-3-phosphate + Choline | cytosol | 3.1.4.2, 3.1.4.46 | - | -
sn-Glycerol-3-phosphate:(acceptor) 2-oxidoreductase | FAD + Glycerol-3-phosphate <=> Glycerone-phosphate + FADH2 | cytosol | 1.1.99.5 | - | -
sn-Glycerol-3-phosphate:NAD+ 2-oxidoreductase | NADH + H+ + Glycerone-phosphate => NAD + Glycerol-3-phosphate | cytosol | 1.1.1.8, 1.1.1.94, 1.1.1.261 | - | -
CDPdiacylglycerol:sn-glycerol-3-phosphate 3-phosphatidyltransferase | Glycerol-3-phosphate + CDP-diacylglycerol => CMP + Phosphatidylglycerophosphate | cytosol | 2.7.8.5 | - | -
sn-Glycerol-3-phosphate:NADP+ 2-oxidoreductase | NADPH + H+ + Glycerone-phosphate => NADP + Glycerol-3-phosphate | cytosol | 1.1.1.261, 1.1.1.94 | - | -
sn-Glycero-3-phosphoethanolamine glycerophosphohydrolase | H2O + Glycerophosphoethanolamine => Glycerol-3-phosphate + Aminoethanol | cytosol | 3.1.4.2, 3.1.4.46 | - | -
CTP:phosphatidate cytidyltransferase | CTP + 1,2-diacyl-sn-glycerol 3-phosphate <=> PPi + CDP-diacylglycerol | cytosol | 2.7.7.41 | - | -
rxn06081 | CDP-diacylglycerol + Phosphatidylglycerol => CMP + Cardiolipin | cytosol | 2.7.8.- | - | -
cardiolipin synthase | 2 Phosphatidylglycerol <=> Glycerol + Cardiolipin | cytosol | 2.7.8.- | - | -
S-Adenosyl-L-methionine:ethanolamine-phosphate N-methyltransferase | S-Adenosyl-L-methionine + Phosphoethanolamine => S-Adenosyl-homocysteine + H+ + N-Methylethanolamine phosphate | cytosol | 2.1.1.103 | - | -
S-Adenosyl-L-methionine:phosphodimethylethanolamine | S-Adenosyl-homocysteine + H+ + Phosphocholine => S-Adenosyl-L-methionine + Phosphodimethylethanolamine | cytosol | 2.1.1.103 | - | -
S-Adenosyl-L-methionine:methylethanolamine phosphate | S-Adenosyl-L-methionine + N-Methylethanolamine phosphate => S-Adenosyl-homocysteine + H+ + Phosphodimethylethanolamine | cytosol | 2.1.1.103 | - | -
S-Adenosyl-L-methionine:phosphatidyl-N-methylethanolamine | S-Adenosyl-homocysteine + H+ + Lecithin => S-Adenosyl-L-methionine + Phosphatidyl-N-dimethylethanolamine | cytosol | 2.1.1.71 | - | -
S-Adenosyl-L-methionine:phosphatidylethanolamine N-methyltransferase | S-Adenosyl-L-methionine + Phosphatidylethanolamine => S-Adenosyl-homocysteine + H+ + Phosphatidyl-N-methylethanolamine | cytosol | 2.1.1.17 | - | -
S-Adenosyl-L-methionine:phosphatidyl-N-methylethanolamine | S-Adenosyl-L-methionine + Phosphatidyl-N-methylethanolamine <=> S-Adenosyl-homocysteine + Phosphatidyl-N-dimethylethanolamine | cytosol | 2.1.1.71 | - | -